Arginine and proline metabolism in Acidaminobacter hydrogenoformans DSM 2784
Subsystem of EMBL GEMs Acidaminobacter hydrogenoformans DSM 2784, a genome-scale metabolic model of Acidaminobacter hydrogenoformans DSM 2784. It holds 30 reactions and 27 genes.
The model file names no subsystems; reactions are grouped by the subsystem or pathway that their identifiers have in BiGG, VMH, KEGG or MetaCyc, so a group may be only a fragment of its pathway.

1. Acetylornithine deacetylase (ACODA), EC 3.5.1.16
   N2-Acetyl-L-ornithine + H2O => Acetate + Ornithine  (cytosol)
   Genes: WP_092592887.1

2. Ornithine carbamoyltransferase (OCBT), EC 2.1.3.3
   Carbamoyl phosphate + Ornithine <=> L-Citrulline + H+ + Phosphate  (cytosol)
   Genes: WP_092590372.1

3. Argininosuccinate synthase (ARGSS), EC 6.3.4.5
   L-Aspartate + ATP + L-Citrulline => AMP + N(omega)-(L-Arginino)succinate + H+ + Diphosphate  (cytosol)
   Genes: WP_092589580.1

4. Argininosuccinate lyase (ARGSL), EC 4.3.2.1
   N(omega)-(L-Arginino)succinate <=> L-Arginine + Fumarate  (cytosol)
   Genes: WP_092589579.1

5. Arginine decarboxylase (ARGDC), EC 4.1.1.19
   L-Arginine + H+ => Agmatine + CO2  (cytosol)
   Genes: WP_092592818.1

6. Agmatinase (AGMT), EC 3.5.3.11
   Agmatine + H2O => Putrescine + Urea  (cytosol)
   Genes: WP_092589194.1 or WP_092592816.1

7. Spermidine synthase (SPMS), EC 2.5.1.16
   S-Adenosylmethioninamine + Putrescine => 5-Methylthioadenosine + H+ + Spermidine  (cytosol)
   Genes: WP_092592814.1

8. Methylthioadenosine nucleosidase (MTAN), EC 3.2.2.9
   5-Methylthioadenosine + H2O => 5-Methylthio-D-ribose + Adenine  (cytosol)
   Genes: WP_092593245.1 or WP_092593343.1

9. L Arginine pyruvate transaminase (ARUH), EC 2.6.1.84
   L-Arginine + Pyruvate <=> L-Alanine + 2-Oxoarginine  (cytosol)
   Genes: WP_092589470.1

10. Oxoarginine decarboxylase (OARGDC), EC 4.1.1.75
   H+ + 2-Oxoarginine => CO2 + 4-Guanidinobutanal  (cytosol)

11. 4 Guanidinobutanoate (GDBTALDH), EC 1.2.1.54
   H2O + NAD+ + 4-Guanidinobutanal => 2 H+ + NADH + 4 Guanidinobutanoate  (cytosol)

12. 4-Guanidinobutanoate amidinohydrolase (GUDBUTNAH), EC 3.5.3.7
   H2O + 4 Guanidinobutanoate => 4-Aminobutanoate + Urea  (cytosol)
   Genes: WP_092588904.1

13. 4-aminobutyrate transaminase (ABTA), EC 2.6.1.19
   4-Aminobutanoate + 2-Oxoglutarate => L-Glutamate + Succinic semialdehyde  (cytosol)
   Genes: WP_092592257.1

14. N-acetylglutamate synthase (ACGS), EC 2.3.1.1
   Acetyl-CoA + L-Glutamate => N-Acetyl-L-glutamate + CoA + H+  (cytosol)
   Genes: WP_092589575.1

15. Acetylglutamate kinase (ACGK), EC 2.7.2.8
   N-Acetyl-L-glutamate + ATP => N-Acetyl-L-glutamyl 5-phosphate + ADP  (cytosol)
   Genes: WP_092589573.1

16. N-acetyl-g-glutamyl-phosphate reductase (AGPR), EC 1.2.1.38
   N-Acetyl-L-glutamate 5-semialdehyde + NADP+ + Phosphate <=> N-Acetyl-L-glutamyl 5-phosphate + H+ + NADPH  (cytosol)
   Genes: WP_092589574.1

17. Acetylornithine transaminase (ACOTA), EC 2.6.1.11
   N2-Acetyl-L-ornithine + 2-Oxoglutarate <=> N-Acetyl-L-glutamate 5-semialdehyde + L-Glutamate  (cytosol)
   Genes: WP_092589823.1

18. N-acetylornithine deacetylase (NACODA)
   N-Acetyl-L-glutamate 5-semialdehyde + H2O => Acetate + L-Glutamate 5-semialdehyde  (cytosol)
   Genes: WP_092592887.1

19. L-glutamate 5-semialdehyde dehydratase (spontaneous) (G5SADs)
   L-Glutamate 5-semialdehyde => 1-Pyrroline-5-carboxylate + H+ + H2O  (cytosol)
   Genes: none (spontaneous)

20. 1-pyrroline-5-carboxylate dehydrogenase (P5CD), EC 1.5.1.12
   1-Pyrroline-5-carboxylate + 2 H2O + NAD+ => L-Glutamate + H+ + NADH  (cytosol)
   Genes: WP_092590783.1

21. Glutamate 5-kinase (GLU5K), EC 2.7.2.11
   ATP + L-Glutamate => ADP + L-Glutamate 5-phosphate  (cytosol)
   Genes: WP_092588953.1

22. Glutamate-5-semialdehyde dehydrogenase (G5SD), EC 1.2.1.41
   L-Glutamate 5-phosphate + H+ + NADPH => L-Glutamate 5-semialdehyde + NADP+ + Phosphate  (cytosol)
   Genes: WP_092590086.1

23. Glutamate 5 semialdehyde dehydrogenase (G5SD2), EC 1.2.1.41
   L-Glutamate 5-phosphate + H+ + NADH => L-Glutamate 5-semialdehyde + NAD+ + Phosphate  (cytosol)
   Genes: WP_092590086.1

24. Pyrroline-5-carboxylate reductase (P5CR), EC 1.5.1.2
   1-Pyrroline-5-carboxylate + 2 H+ + NADPH => NADP+ + L-Proline  (cytosol)
   Genes: WP_092589488.1 or WP_092591327.1

25. Pyrroline-5-carboxylate reductase(nadh) (P5CRx), EC 1.5.99.8
   1-Pyrroline-5-carboxylate + 2 H+ + NADH => NAD+ + L-Proline  (cytosol)
   Genes: WP_092589488.1

26. Ornithine cyclodeaminase (ORNCD), EC 4.3.1.12
   Ornithine => Ammonium + L-Proline  (cytosol)
   Genes: WP_092592941.1

27. Ornithine Decarboxylase (ORNDC), EC 4.1.1.17
   H+ + Ornithine => CO2 + Putrescine  (cytosol)
   Genes: WP_092592818.1

28. Ornithine transaminase (ORNTA), EC 2.6.1.13
   2-Oxoglutarate + Ornithine => L-Glutamate + L-Glutamate 5-semialdehyde  (cytosol)
   Genes: WP_092589823.1

29. Adenosylmethionine decarboxylase (ADMDC), EC 4.1.1.50
   S-Adenosyl-L-methionine + H+ => S-Adenosylmethioninamine + CO2  (cytosol)
   Genes: WP_092589507.1

30. Carbamoyl-phosphate synthase (glutamine-hydrolysing) (CBPS), EC 6.3.5.5
   2 ATP + L-Glutamine + H2O + Bicarbonate => 2 ADP + Carbamoyl phosphate + L-Glutamate + 2 H+ + Phosphate  (cytosol)
   Genes: (WP_092589577.1 and WP_092589578.1) or (WP_092589578.1 and WP_092592546.1)